# Cardiolipin Biosynthesis CL(18:0/22:5(4Z,7Z,10Z,13Z,16Z)/22:6(4Z,7Z,10Z,13Z,16Z,19Z)/14:0) (SMP0290900)

Organism: Mus musculus
Category: Metabolite Pathway / Metabolic

## Description
Cardiolipin (CL) is an important component of the inner mitochondrial membrane where it constitutes about 20% of the total lipid composition. It is essential for the optimal function of numerous enzymes that are involved in mitochondrial energy metabolism (Wikipedia). Cardiolipin biosynthesis occurs mainly in the mitochondria, but there also exists an alternative synthesis route for CDP-diacylglycerol that takes place in the endoplasmic reticulum. This second route may supplement this pathway. All membrane-localized enzymes are coloured dark green in the image. First, dihydroxyacetone phosphate (or glycerone phosphate) from glycolysis is used by the cytosolic enzyme glycerol-3-phosphate dehydrogenase [NAD(+)] to synthesize sn-glycerol 3-phosphate. Second, the mitochondrial outer membrane enzyme glycerol-3-phosphate acyltransferase esterifies an acyl-group to the sn-1 position of sn-glycerol 3-phosphate to form 1-acyl-sn-glycerol 3-phosphate (lysophosphatidic acid or LPA). Third, the enzyme 1-acyl-sn-glycerol-3-phosphate acyltransferase converts LPA into phosphatidic acid (PA or 1,2-diacyl-sn-glycerol 3-phosphate) by esterifying an acyl-group to the sn-2 position of the glycerol backbone. PA is then transferred to the inner mitochondrial membrane to continue cardiolipin synthesis. Fourth, magnesium-dependent phosphatidate cytidylyltransferase catalyzes the conversion of PA into CDP-diacylglycerol. Fifth, CDP-diacylglycerol--glycerol-3-phosphate 3-phosphatidyltransferase synthesizes phosphatidylglycerophosphate (PGP). Sixth, phosphatidylglycerophosphatase and protein-tyrosine phosphatase dephosphorylates PGP to form phosphatidylglycerol (PG). Last, cardiolipin synthase catalyzes the synthesis of cardiolipin by transferring a phosphatidyl group from a second CDP-diacylglycerol to PG. It requires a divalent metal cation cofactor.

## References
PMID 3027100, PMID 3755721, PMID 3015943, PMID 1721057, PMID 16682971, PMID 16141072